Folate Metabolism in Klebsiella pneumoniae subsp. pneumoniae MGH 78578
Subsystem of KP (mendessoares/MMinte), a genome-scale metabolic model of Klebsiella pneumoniae subsp. pneumoniae MGH 78578. It holds 7 reactions and 9 genes.
The model file names no subsystems; reactions are grouped by the subsystem or pathway that their identifiers have in BiGG, VMH, KEGG or MetaCyc, so a group may be only a fragment of its pathway.

reaction | equation | compartment | EC | gene rule | PMID
DHNPA2: dihydroneopterin aldolase | Dihydroneopterin → 6-hydroxymethyl dihydropterin + Glycolaldehyde | cytosol | - | KPN_03462 | -
GCALDD: Glycolaldehyde dehydrogenase | Glycolaldehyde + H2O + NAD+ → Glycolate C2H3O3 + 2 H+ + NADH | cytosol | 1.2.1.21 | KPN_01501 | -
FTHFD: formyltetrahydrofolate deformylase | 10-Formyltetrahydrofolate + H2O → Formate + H+ + 5,6,7,8-Tetrahydrofolate | cytosol | 3.5.1.10 | KPN_02206 | -
GLYCL: Glycine Cleavage System | Glycine + NAD+ + 5,6,7,8-Tetrahydrofolate → CO2 + 5,10-Methylenetetrahydrofolate + NADH + Ammonium | cytosol | 1.4.4.2, 1.8.1.4, 2.1.2.10 | KPN_03340 and KPN_00120 and KPN_03339 and KPN_03341 | -
MTHFD: methylenetetrahydrofolate dehydrogenase (NADP) | 5,10-Methylenetetrahydrofolate + NADP+ ⇌ 5,10-Methenyltetrahydrofolate + NADPH | cytosol | 1.5.1.5 | KPN_00484 | -
MTHFC: methenyltetrahydrofolate cyclohydrolase | H2O + 5,10-Methenyltetrahydrofolate ⇌ 10-Formyltetrahydrofolate + H+ | cytosol | 1.5.1.15, 3.5.4.9 | KPN_00484 | -
MTHFR2: 5,10-methylenetetrahydrofolate reductase (NADH) | 2 H+ + 5,10-Methylenetetrahydrofolate + NADH → 5-Methyltetrahydrofolate + NAD+ | cytosol | 1.5.1.20 | KPN_04239 | -

Genes: KPN_03462, KPN_02206, KPN_01501, KPN_03340, KPN_00120, KPN_03339, KPN_03341, KPN_00484, KPN_04239